One subsystem of KBase model GCF_000174395.2, a genome-scale metabolic model of Enterococcus faecium DO: 4 reactions and 3 genes.
The model file names no subsystems; reactions are grouped by the subsystem or pathway that their identifiers have in BiGG, VMH, KEGG or MetaCyc, so a group may be only a fragment of its pathway.

reaction | equation | compartment | EC | gene rule | PMID
NADH dehydrogenase (menaquinone-8 & 0 protons) | NADH + H+ + Menaquinone 8 -> NAD + Menaquinol 8 | cytosol | 1.6.5.3 | HMPREF0351_12619 | -
quinone reductase | NADH + H+ + 2-Demethylmenaquinone 8 -> NAD + 2-Demethylmenaquinol 8 | cytosol | 1.6.5.2, 1.6.5.3 | HMPREF0351_12619 | -
lactate oxidation | L-Lactate + Ubiquinone-8 -> Pyruvate + Ubiquinol-8 | cytosol | 1.1.2.3 | HMPREF0351_11377 and HMPREF0351_12554 | -
L-Lactate dehydrogenase (menaquinone) | L-Lactate + Menaquinone 8 -> Pyruvate + Menaquinol 8 | cytosol | 1.1.2.3 | HMPREF0351_12554 and HMPREF0351_11377 | -

Genes: HMPREF0351_12619, HMPREF0351_11377, HMPREF0351_12554

Subsystem: Oxidative Phosphorylation